Transport in an organism or community that the file does not name (part 1 of 2)
Subsystem of SRR9221937.asm1 (Gibbons-Lab/2021_microbiome_course_data), a genome-scale metabolic model of an organism or community that the file does not name. It holds 181 reactions and 178 genes.
The model file names no subsystems; reactions are grouped by the subsystem or pathway that their identifiers have in BiGG, VMH, KEGG or MetaCyc, so a group may be only a fragment of its pathway.

1. 3  AMP transport inout via proton symport (3AMPt6)
   3 AMP [extracellular space] + H+ [extracellular space] → 3 AMP [cytosol] + H+ [cytosol]
   MetaNetX MNXR94856

2. 3  CMP transport in via proton symport (3CMPt6)
   3 CMP [extracellular space] + H+ [extracellular space] → 3 CMP [cytosol] + H+ [cytosol]
   MetaNetX MNXR94860

3. 3 methylbutanoic acid transport H symport (3MBAt6)
   3 methylbutanoic acid [cytosol] + H+ [cytosol] ⇌ 3 methylbutanoic acid [extracellular space] + H+ [extracellular space]

4. 3  UMP transport in via proton symport (3UMPt6)
   3 UMP [extracellular space] + H+ [extracellular space] → 3 UMP [cytosol] + H+ [cytosol]
   MetaNetX MNXR94982

5. MNXR68734 (4HBAt)
   4-Hydroxy-benzyl alcohol [extracellular space] ⇌ 4-Hydroxy-benzyl alcohol [cytosol]

6. Trans-4-Hydroxy-L-proline transport (transport mechanism unknown - evidence from biolog data) (4HPRO_LT_Et)
   Trans 4 Hydroxy L proline [extracellular space] ⇌ Trans 4 Hydroxy L proline [cytosol]

7. 5 Methylthio D ribose transport inout via proton symport (5MTRt2)
   5-Methylthio-D-ribose [extracellular space] + H+ [extracellular space] → 5-Methylthio-D-ribose [cytosol] + H+ [cytosol]
   MetaNetX MNXR95090

8. N-Acetyl-D-glucosamine transport via PEP:Pyr PTS (ACGApts)
   N-Acetyl-D-glucosamine [extracellular space] + Phosphoenolpyruvate [cytosol] → N-Acetyl-D-glucosamine 6-phosphate [cytosol] + Pyruvate [cytosol]
   Genes: k141_176_2 or k141_272_51
   MetaNetX MNXR95253

9. Galactose transport via PTS (GALpts)
   D-Galactose [extracellular space] + Phosphoenolpyruvate [cytosol] ⇌ D-Galactose 6-phosphate [cytosol] + Pyruvate [cytosol]
   Genes: k141_272_51

10. Dipeptide transport via ABC system ala-gln (ALAGLNtr)
   Ala-Gln [extracellular space] + ATP [cytosol] + H2O [cytosol] → ADP [cytosol] + Ala-Gln [cytosol] + H+ [cytosol] + Phosphate [cytosol]

11. Dipeptide transport via ABC system ala-gly (ALAGLYtr)
   L-alanylglycine [extracellular space] + ATP [cytosol] + H2O [cytosol] → ADP [cytosol] + L-alanylglycine [cytosol] + H+ [cytosol] + Phosphate [cytosol]

12. Dipeptide transport via ABC system ala-his (ALAHIStr)
   Ala-His [extracellular space] + ATP [cytosol] + H2O [cytosol] → ADP [cytosol] + Ala-His [cytosol] + H+ [cytosol] + Phosphate [cytosol]

13. Dipeptide transport via ABC system ala-leu (ALALEUt)
   Ala-Leu [extracellular space] + ATP [cytosol] + H2O [cytosol] → ADP [cytosol] + Ala-Leu [cytosol] + H+ [cytosol] + Phosphate [cytosol]

14. Dipeptide transport via ABC system ala-thr (ALATHRtr)
   Ala-L-Thr-L [extracellular space] + ATP [cytosol] + H2O [cytosol] → ADP [cytosol] + Ala-L-Thr-L [cytosol] + H+ [cytosol] + Phosphate [cytosol]

15. L-alanine transport via ABC system (ALAabc)
   L-Alanine [extracellular space] + ATP [cytosol] + H2O [cytosol] → ADP [cytosol] + L-Alanine [cytosol] + H+ [cytosol] + Phosphate [cytosol]
   Genes: k141_257_6 or k141_257_7 or k141_273_47 or k141_77_52 or k141_77_53 or (k141_36_31 and k141_36_32 and k141_36_33 and k141_36_34)
   MetaNetX MNXR95703

16. Arbutin transport via PEPPyr PTS (ARBTpts)
   Arbutin [extracellular space] + Phosphoenolpyruvate [cytosol] → Arbutin 6-phosphate [cytosol] + Pyruvate [cytosol]
   Genes: k141_272_51
   Rhea 34943, 34944; MetaNetX MNXR95932

17. L-arabinose transport via ABC system (ARBabc), EC 3.6.3.17
   L-Arabinose [extracellular space] + ATP [cytosol] + H2O [cytosol] → ADP [cytosol] + L-Arabinose [cytosol] + H+ [cytosol] + Phosphate [cytosol]
   Genes: k141_54_49
   MetaNetX MNXR95935

18. L-arabinose transport via proton symport (ARBt2r)
   L-Arabinose [extracellular space] + H+ [extracellular space] → L-Arabinose [cytosol] + H+ [cytosol]
   Genes: k141_238_6 or k141_46_4
   MetaNetX MNXR95936

19. L-aspartate transport via ABC system (ASPabc), EC 3.6.3.21
   L-Aspartate [extracellular space] + ATP [cytosol] + H2O [cytosol] → ADP [cytosol] + L-Aspartate [cytosol] + H+ [cytosol] + Phosphate [cytosol]
   Genes: k141_257_6 or k141_257_7 or k141_273_47 or k141_77_52 or k141_77_53 or (k141_257_6 and k141_257_7)
   Rhea 29039, 29040; MetaNetX MNXR96103

20. L aspartate reversible transport via proton symport (ASPt2r)
   L-Aspartate [extracellular space] + H+ [extracellular space] → L-Aspartate [cytosol] + H+ [cytosol]
   Genes: k141_181_14
   MetaNetX MNXR96106

21. Biotin ABC transporter (BTNt)
   ATP [cytosol] + Biotin [extracellular space] + H2O [cytosol] → ADP [cytosol] + Biotin [cytosol] + H+ [cytosol] + Phosphate [cytosol]
   Genes: k141_255_55 and k141_255_56 and k141_255_57

22. Benzaldehyde transport (BZALt)
   Benzaldehyde [cytosol] ⇌ Benzaldehyde [extracellular space]

23. Cadmium transport out via ABC system (CD2abc1), EC 3.6.3.3, 3.6.3.46
   ATP [cytosol] + Cadmium [cytosol] + H2O [cytosol] → ADP [cytosol] + Cadmium [extracellular space] + H+ [cytosol] + Phosphate [cytosol]
   Genes: k141_185_30
   Rhea 12132, 12133; MetaNetX MNXR96495

24. Cellobiose transport via ATP transporter (CELLBabc)
   ATP [cytosol] + Cellobiose [extracellular space] + H2O [cytosol] → ADP [cytosol] + Cellobiose [cytosol] + H+ [cytosol] + Phosphate [cytosol]
   Genes: (k141_135_2 and k141_257_4 and k141_28_29) or (k141_188_11 and k141_221_13 and k141_221_14 and k141_221_17)
   MetaNetX MNXR96587

25. Citrate transport in via Mn complex (CITt11)
   Citrate [extracellular space] + H+ [extracellular space] + Manganese [extracellular space] → Citrate [cytosol] + H+ [cytosol] + Manganese [cytosol]
   Genes: k141_213_24
   MetaNetX MNXR96741

26. Citrate transport in via Ni complex (CITt12)
   Citrate [extracellular space] + H+ [extracellular space] + Nickel [extracellular space] → Citrate [cytosol] + H+ [cytosol] + Nickel [cytosol]
   Genes: k141_213_24
   MetaNetX MNXR96742

27. Citrate transport in via Zn complex (CITt15)
   Citrate [extracellular space] + H+ [extracellular space] + Zinc [extracellular space] → Citrate [cytosol] + H+ [cytosol] + Zinc [cytosol]
   Genes: k141_213_24
   MetaNetX MNXR96745

28. L-carnitine transport via ABC system (CRNabc)
   ATP [cytosol] + L-Carnitine [extracellular space] + H2O [cytosol] → ADP [cytosol] + L-Carnitine [cytosol] + H+ [cytosol] + Phosphate [cytosol]
   Genes: (k141_273_6 and k141_72_5) or (k141_72_4 and k141_72_5) or (k141_273_6 and k141_72_4 and k141_72_5)
   Rhea 38719, 38720; MetaNetX MNXR96905

29. L-cysteine transport via ABC system (CYSabc), EC 3.6.3.21
   ATP [cytosol] + L-Cysteine [extracellular space] + H2O [cytosol] → ADP [cytosol] + L-Cysteine [cytosol] + H+ [cytosol] + Phosphate [cytosol]
   Genes: k141_257_6 or k141_257_7 or k141_273_47 or k141_77_52 or k141_77_53 or (k141_244_10 and k141_77_52)
   Rhea 29783, 29784; MetaNetX MNXR97025

30. Major Facilitator(MFS) TCDB:2.A.1.14.6 (Clt)
   Chloride [extracellular space] ⇌ Chloride [cytosol]
   Rhea 29823, 29824; MetaNetX MNXR96797

31. D-alanine transport via proton symport (DALAt2r)
   D-Alanine [extracellular space] + H+ [extracellular space] → D-Alanine [cytosol] + H+ [cytosol]
   Genes: k141_272_82 or k141_78_11
   Rhea 28903, 28904; MetaNetX MNXR97135

32. Dipeptide transport via ABC system  ala asp (DIPEPabc1)
   Ala L asp L [extracellular space] + ATP [cytosol] + H2O [cytosol] → ADP [cytosol] + Ala L asp L [cytosol] + H+ [cytosol] + Phosphate [cytosol]
   Genes: k141_131_1 and k141_257_1 and k141_257_2 and k141_257_4
   Rhea 37263, 37264; MetaNetX MNXR97467

33. Dipeptide transport via ABC system  gly glu (DIPEPabc10)
   ATP [cytosol] + Gly glu L [extracellular space] + H2O [cytosol] → ADP [cytosol] + Gly glu L [cytosol] + H+ [cytosol] + Phosphate [cytosol]
   Genes: k141_131_1 and k141_257_1 and k141_257_2 and k141_257_4
   MetaNetX MNXR97468

34. Dipeptide transport via ABC system  met ala (DIPEPabc12)
   ATP [cytosol] + H2O [cytosol] + Met L ala L C8H16N2O3S [extracellular space] → ADP [cytosol] + H+ [cytosol] + Met L ala L C8H16N2O3S [cytosol] + Phosphate [cytosol]
   Genes: k141_131_1 and k141_257_1 and k141_257_2 and k141_257_4
   MetaNetX MNXR97470

35. Dipeptide transport via ABC system  gly asp (DIPEPabc13)
   ATP [cytosol] + Gly asp L [extracellular space] + H2O [cytosol] → ADP [cytosol] + Gly asp L [cytosol] + H+ [cytosol] + Phosphate [cytosol]
   Genes: k141_131_1 and k141_257_1 and k141_257_2 and k141_257_4
   MetaNetX MNXR142734

36. Dipeptide transport via ABC system  gly pro L (DIPEPabc14)
   ATP [cytosol] + Gly pro L C7H12N2O3 [extracellular space] + H2O [cytosol] → ADP [cytosol] + Gly pro L C7H12N2O3 [cytosol] + H+ [cytosol] + Phosphate [cytosol]
   Genes: k141_131_1 and k141_257_1 and k141_257_2 and k141_257_4
   MetaNetX MNXR97472

37. Dipeptide transport via ABC system  cgly (DIPEPabc15)
   ATP [cytosol] + Cys Gly [extracellular space] + H2O [cytosol] → ADP [cytosol] + Cys Gly [cytosol] + H+ [cytosol] + Phosphate [cytosol]
   Genes: k141_131_1 and k141_257_1 and k141_257_2 and k141_257_4
   MetaNetX MNXR96656

38. Dipeptide transport via ABC system  ala glu (DIPEPabc3)
   Ala L glu L [extracellular space] + ATP [cytosol] + H2O [cytosol] → ADP [cytosol] + Ala L glu L [cytosol] + H+ [cytosol] + Phosphate [cytosol]
   Genes: k141_131_1 and k141_257_1 and k141_257_2 and k141_257_4
   MetaNetX MNXR97474

39. Dipeptide transport via ABC system  gly asn (DIPEPabc8)
   ATP [cytosol] + Gly asn L [extracellular space] + H2O [cytosol] → ADP [cytosol] + Gly asn L [cytosol] + H+ [cytosol] + Phosphate [cytosol]
   Genes: k141_131_1 and k141_257_1 and k141_257_2 and k141_257_4
   MetaNetX MNXR97479

40. D-serine transport via proton symport (DSERt2)
   H+ [extracellular space] + D-Serine [extracellular space] → H+ [cytosol] + D-Serine [cytosol]
   Genes: k141_272_82
   MetaNetX MNXR97798

41. Ethanolamine transport inout via proton symport (ETHAt6)
   Ethanolamine [extracellular space] + H+ [extracellular space] → Ethanolamine [cytosol] + H+ [cytosol]
   Genes: k141_159_10
   MetaNetX MNXR97975

42. Iron (II) transport via ABC system (FE2abc)
   ATP [cytosol] + Fe2+ [extracellular space] + H2O [cytosol] → ADP [cytosol] + Fe2+ [cytosol] + H+ [cytosol] + Phosphate [cytosol]
   Genes: k141_149_20 or k141_35_23 or k141_35_24 or k141_35_25 or k141_39_4 or (k141_149_20 and k141_39_3) or (k141_35_24 and k141_35_25) or (k141_226_12 and k141_35_23 and k141_35_25)
   MetaNetX MNXR99504

43. Iron transport from ferric-dicitrate via ABC system (FE3DCITabc)
   ATP [cytosol] + Fe(III)dicitrate [extracellular space] + H2O [cytosol] → ADP [cytosol] + 2 Citrate [cytosol] + Iron (Fe3+) [cytosol] + H+ [cytosol] + Phosphate [cytosol]
   Genes: k141_35_24

44. Iron (III) transport via ABC system (FE3abc), EC 3.6.3.30
   ATP [cytosol] + Iron (Fe3+) [extracellular space] + H2O [cytosol] → ADP [cytosol] + Iron (Fe3+) [cytosol] + H+ [cytosol] + Phosphate [cytosol]
   Genes: k141_259_49 or k141_72_5 or (k141_100_1 and k141_185_12) or (k141_100_1 and k141_226_12) or (k141_185_12 and k141_185_13) or (k141_185_12 and k141_256_50) or (k141_185_13 and k141_226_12) or (k141_226_12 and k141_256_50) or (k141_259_48 and k141_259_49)
   Rhea 12332, 12333; MetaNetX MNXR99525

45. Iron  III  dicitrate transport via ABC system (FEDCabc)
   ATP [cytosol] + 2 Citrate [extracellular space] + Iron (Fe3+) [extracellular space] + H2O [cytosol] → ADP [cytosol] + 2 Citrate [cytosol] + Iron (Fe3+) [cytosol] + H+ [cytosol] + Phosphate [cytosol]
   Genes: k141_185_12 or (k141_100_2 and k141_142_11) or (k141_100_2 and k141_185_13) or (k141_142_11 and k141_226_12) or (k141_185_12 and k141_185_13) or (k141_185_13 and k141_226_12)
   MetaNetX MNXR99538

46. Formate transport in via proton symport (FORt2)
   Formate [extracellular space] + H+ [extracellular space] → Formate [cytosol] + H+ [cytosol]
   Genes: k141_35_31
   MetaNetX MNXR99621

47. D-fructose transport via PEP:Pyr PTS (FRUpts)
   D-Fructose [extracellular space] + Phosphoenolpyruvate [cytosol] → D-Fructose 1-phosphate [cytosol] + Pyruvate [cytosol]
   Genes: k141_176_2 or k141_272_51 or (k141_176_2 and k141_67_20) or (k141_67_19 and k141_67_20) or (k141_67_20 and k141_67_21) or (k141_67_19 and k141_67_20 and k141_67_21)
   MetaNetX MNXR99661

48. Fumarate reversible transport via symport (FUMt2r)
   Fumarate [extracellular space] + H+ [extracellular space] → Fumarate [cytosol] + H+ [cytosol]
   Genes: k141_181_14
   MetaNetX MNXR99713

49. D-galactonate transport via proton symport, reversible (GALCTNt2r)
   D-Galactonate [extracellular space] + H+ [extracellular space] → D-Galactonate [cytosol] + H+ [cytosol]
   Rhea 29835, 29836; MetaNetX MNXR99960

50. Galactarate transport in via proton symport (GALCTRt2)
   D Galactarate [extracellular space] + H+ [extracellular space] → D Galactarate [cytosol] + H+ [cytosol]
   MetaNetX MNXR99962

51. D-Galactarate transport (transport mechanism unknown - evidence from biolog data) (GALCT_D_Et)
   D-Galactarate [extracellular space] ⇌ D-Galactarate [cytosol]

52. Galactomannan transport via ABC system (GALMAN4abc)
   ATP [cytosol] + Galactomannan(n=4 repeat units mannose, alpha-1,4 man) [extracellular space] + H2O [cytosol] → ADP [cytosol] + Galactomannan(n=4 repeat units mannose, alpha-1,4 man) [cytosol] + H+ [cytosol] + Phosphate [cytosol]
   Genes: k141_131_1 and k141_164_12 and k141_257_2 and k141_257_4 and k141_69_8
   MetaNetX MNXR99989

53. Galactomannan transport via ABC system (GALMAN6abc)
   ATP [cytosol] + Galactomannan(n=6 repeat units mannose, alpha-1,4 man) [extracellular space] + H2O [cytosol] → ADP [cytosol] + Galactomannan(n=6 repeat units mannose, alpha-1,4 man) [cytosol] + H+ [cytosol] + Phosphate [cytosol]
   Genes: k141_131_1 and k141_164_12 and k141_257_2 and k141_257_4 and k141_69_8
   MetaNetX MNXR99994

54. Galactitol transport via PEP:Pyr PTS (GALTpts)
   Galactitol [extracellular space] + Phosphoenolpyruvate [cytosol] → Galactitol 1-phosphate [cytosol] + Pyruvate [cytosol]
   Genes: k141_176_2 or k141_272_51
   MetaNetX MNXR100018

55. D galactose transport in via proton symport (GALt2)
   D-Galactose [extracellular space] + H+ [extracellular space] → D-Galactose [cytosol] + H+ [cytosol]
   Genes: k141_238_6
   Rhea 29019, 29020; MetaNetX MNXR100026

56. D-glucosamine transport via PEP:Pyr PTS (GAMpts)
   D-Glucosamine [extracellular space] + Phosphoenolpyruvate [cytosol] → D-Glucosamine 6-phosphate [cytosol] + Pyruvate [cytosol]
   Genes: k141_272_51
   MetaNetX MNXR100034

57. Glucomannan transport via ABC system (GLCMAN4abc)
   ATP [cytosol] + Glucomannan (n=4 repeat units, glc beta-1,4 man) [extracellular space] + H2O [cytosol] → ADP [cytosol] + Glucomannan (n=4 repeat units, glc beta-1,4 man) [cytosol] + H+ [cytosol] + Phosphate [cytosol]
   Genes: k141_131_1 and k141_164_12 and k141_257_2 and k141_257_4 and k141_69_8
   MetaNetX MNXR100182

58. Glucomannan transport via ABC system (GLCMAN6abc)
   ATP [cytosol] + Glucomannan (n=6 repeat units, glc beta-1,4 man) [extracellular space] + H2O [cytosol] → ADP [cytosol] + Glucomannan (n=6 repeat units, glc beta-1,4 man) [cytosol] + H+ [cytosol] + Phosphate [cytosol]
   Genes: k141_131_1 and k141_164_12 and k141_257_2 and k141_257_4 and k141_69_8
   MetaNetX MNXR100187

59. D gluconate transport via proton symport (GLCNt2ir)
   D Gluconate [extracellular space] + H+ [extracellular space] → D Gluconate [cytosol] + H+ [cytosol]
   Rhea 28831, 28832; MetaNetX MNXR100209

60. D-glucose transport via ABC system (GLCabc), EC 3.6.3.17
   ATP [cytosol] + D-Glucose [extracellular space] + H2O [cytosol] → ADP [cytosol] + D-Glucose [cytosol] + H+ [cytosol] + Phosphate [cytosol]
   Genes: k141_199_1 or (k141_46_3 and k141_46_4) or (k141_197_6 and k141_199_1 and k141_46_4)
   MetaNetX MNXR100236

61. D-glucose transport via PEP:Pyr PTS (GLCpts)
   D-Glucose [extracellular space] + Phosphoenolpyruvate [cytosol] → D-Glucose 6-phosphate [cytosol] + Pyruvate [cytosol]
   Genes: k141_176_2 or k141_272_51 or (k141_176_2 and k141_67_20)
   MetaNetX MNXR100237

62. L-glutamine transport via ABC system (GLNabc), EC 3.6.3.21
   ATP [cytosol] + L-Glutamine [extracellular space] + H2O [cytosol] → ADP [cytosol] + L-Glutamine [cytosol] + H+ [cytosol] + Phosphate [cytosol]
   Genes: k141_186_18 or k141_232_93 or k141_257_6 or k141_257_7 or k141_273_47 or k141_77_52 or k141_77_53 or (k141_257_6 and k141_257_7) or (k141_210_3 and k141_257_5 and k141_257_7)
   Rhea 29895, 29896; MetaNetX MNXR100258

63. Glucan transport via ATP transporter (GLUCAN2abc)
   ATP [cytosol] + Beta-1,3/1,4-glucan (Barley, n=6, Glc beta1->3,4 Glc) [extracellular space] + H2O [cytosol] → ADP [cytosol] + Beta-1,3/1,4-glucan (Barley, n=6, Glc beta1->3,4 Glc) [cytosol] + H+ [cytosol] + Phosphate [cytosol]
   Genes: k141_164_10 and k141_211_19 and k141_271_69 and k141_70_6
   MetaNetX MNXR100279

64. Glucan transport via ATP transporter (GLUCANabc)
   ATP [cytosol] + Beta-1,3/1,4-glucan (Barley, n=4, Glc beta1->3,4 Glc) [extracellular space] + H2O [cytosol] → ADP [cytosol] + Beta-1,3/1,4-glucan (Barley, n=4, Glc beta1->3,4 Glc) [cytosol] + H+ [cytosol] + Phosphate [cytosol]
   Genes: k141_164_10 and k141_211_19 and k141_271_69 and k141_70_6
   MetaNetX MNXR100280

65. L-glutamate transport via ABC system (GLUabc), EC 3.6.3.21
   ATP [cytosol] + L-Glutamate [extracellular space] + H2O [cytosol] → ADP [cytosol] + L-Glutamate [cytosol] + H+ [cytosol] + Phosphate [cytosol]
   Genes: k141_257_6 or k141_257_7 or k141_273_47 or k141_77_52 or k141_77_53 or (k141_257_6 and k141_257_7)
   Rhea 29035, 29036; MetaNetX MNXR100299

66. L glutamate transport via proton symport  reversible (GLUt2r)
   L-Glutamate [extracellular space] + H+ [extracellular space] → L-Glutamate [cytosol] + H+ [cytosol]
   Genes: k141_181_14
   MetaNetX MNXR100300

67. Na+/glutamate symport (GLUt4)
   L-Glutamate [extracellular space] + Sodium [extracellular space] → L-Glutamate [cytosol] + Sodium [cytosol]
   Genes: k141_181_14
   Rhea 29031, 29032; MetaNetX MNXR100285

68. Glycine betaine transport via ABC system (GLYBabc)
   ATP [cytosol] + Glycine betaine [extracellular space] + H2O [cytosol] → ADP [cytosol] + Glycine betaine [cytosol] + H+ [cytosol] + Phosphate [cytosol]
   Genes: k141_273_7 or (k141_273_6 and k141_273_7) or (k141_273_6 and k141_72_5) or (k141_273_7 and k141_72_3) or (k141_72_4 and k141_72_5) or (k141_273_6 and k141_273_7 and k141_72_5)
   Rhea 32783, 32784; MetaNetX MNXR100314

69. Sn-Glycerol 3-phosphate transport via ABC system (GLYC3Pabc), EC 3.6.3.20
   ATP [cytosol] + Glycerol 3-phosphate [extracellular space] + H2O [cytosol] → ADP [cytosol] + Glycerol 3-phosphate [cytosol] + H+ [cytosol] + Phosphate [cytosol]
   Genes: k141_199_1 and k141_46_3 and k141_54_48
   Rhea 21668, 21669; MetaNetX MNXR100320

70. Gly-Cys ABC transporters (GLYCYSabc)
   ATP [cytosol] + Gly-Cys [extracellular space] + H2O [cytosol] → ADP [cytosol] + Gly-Cys [cytosol] + Phosphate [cytosol]

71. Dipeptide transport via ABC system gly-gln (GLYGLNtr)
   ATP [cytosol] + Gly-Gln [extracellular space] + H2O [cytosol] → ADP [cytosol] + Gly-Gln [cytosol] + H+ [cytosol] + Phosphate [cytosol]

72. Tripeptide transport (GLYGLYGLNtr)
   ATP [cytosol] + Glycine-glycine-glutamine tripeptide [extracellular space] + H2O [cytosol] → ADP [cytosol] + Glycine-glycine-glutamine tripeptide [cytosol] + H+ [cytosol] + Phosphate [cytosol]

73. Gly-Leu ABC transporters (GLYLEUtr)
   ATP [cytosol] + Gly-Leu [extracellular space] + H2O [cytosol] → ADP [cytosol] + Gly-Leu [cytosol] + Phosphate [cytosol]

74. Dipeptide transport via ABC system gly-met (GLYMETtr)
   ATP [cytosol] + Gly-Met [extracellular space] + H2O [cytosol] → ADP [cytosol] + Gly-Met [cytosol] + H+ [cytosol] + Phosphate [cytosol]

75. Gly-Phe ABC transporters (GLYPHEtr)
   ATP [cytosol] + Gly-Phe [extracellular space] + H2O [cytosol] → ADP [cytosol] + Gly-Phe [cytosol] + Phosphate [cytosol]

76. Gly-Try ABC transporters (GLYTYRabc)
   ATP [cytosol] + Gly-Tyr [extracellular space] + H2O [cytosol] → ADP [cytosol] + Gly-Tyr [cytosol] + Phosphate [cytosol]

77. Glycine transport via ABC system (GLYabcpp)
   ATP [cytosol] + Glycine [periplasm] + H2O [cytosol] → ADP [cytosol] + Glycine [cytosol] + H+ [cytosol] + Phosphate [cytosol]
   Genes: (k141_210_3 and k141_257_7) or (k141_36_31 and k141_36_32 and k141_36_34)
   MetaNetX MNXR100367

78. Glutathione transport (GTHRDt2_1)
   ATP [cytosol] + Reduced glutathione [extracellular space] + H2O [cytosol] → ADP [cytosol] + Reduced glutathione [cytosol] + H+ [cytosol] + Phosphate [cytosol]
   Genes: (k141_244_10 and k141_77_52) or (k141_257_7 and k141_77_52) or (k141_250_26 and k141_250_27 and k141_257_2) or (k141_136_12 and k141_211_17 and k141_211_18 and k141_259_28) or (k141_136_12 and k141_211_17 and k141_259_28 and k141_28_29) or (k141_211_17 and k141_211_18 and k141_211_19 and k141_259_28) or (k141_211_17 and k141_211_18 and k141_259_28 and k141_79_9) or (k141_211_17 and k141_211_19 and k141_259_28 and k141_28_29) or (k141_211_17 and k141_259_28 and k141_28_29 and k141_79_9)

79. H2s transport (diffusion) (H2St1)
   Hydrogen sulfide [cytosol] ⇌ Hydrogen sulfide [extracellular space]
   Genes: none (spontaneous)
   MetaNetX MNXR100494

80. Bicarbonate transport via ABC (HCO3abc)
   ATP [cytosol] + H2O [cytosol] + Bicarbonate [extracellular space] → ADP [cytosol] + H+ [cytosol] + Bicarbonate [cytosol] + Phosphate [cytosol]
   Genes: k141_151_5 and k141_256_40
   MetaNetX MNXR96227

81. Hexanesulfonate transport via ABC system (HEXSabc)
   ATP [cytosol] + H2O [cytosol] + Hexanesulfonate [extracellular space] → ADP [cytosol] + H+ [cytosol] + Hexanesulfonate [cytosol] + Phosphate [cytosol]
   Genes: k141_257_16 and k141_85_9
   MetaNetX MNXR100620

82. L-histidine transport via ABC system (HISabc), EC 3.6.3.21
   ATP [cytosol] + H2O [cytosol] + L-Histidine [extracellular space] → ADP [cytosol] + H+ [cytosol] + L-Histidine [cytosol] + Phosphate [cytosol]
   Genes: k141_210_2 or k141_257_6 or k141_257_7 or k141_273_47 or k141_77_52 or k141_77_53
   Rhea 29891, 29892; MetaNetX MNXR100644

83. Hydroxymethl pyrimidine phosphate ABC transport (HMPPtr)
   4-Amino-5-hydroxymethyl-2-methylpyrimidine [extracellular space] + ATP [cytosol] + H2O [cytosol] → 4-Amino-5-hydroxymethyl-2-methylpyrimidine [cytosol] + ADP [cytosol] + H+ [cytosol] + Phosphate [cytosol]
   Genes: (k141_186_18 and k141_188_24) or (k141_188_24 and k141_79_15)

84. Hydroquinone transport inout via proton symport (HQNt6)
   H+ [extracellular space] + Hydroquinone [extracellular space] ⇌ H+ [cytosol] + Hydroquinone [cytosol]
   MetaNetX MNXR100703

85. L-isoleucine transport via ABC system (ILEabc)
   ATP [cytosol] + H2O [cytosol] + L-Isoleucine [extracellular space] → ADP [cytosol] + H+ [cytosol] + L-Isoleucine [cytosol] + Phosphate [cytosol]
   Genes: k141_257_6 or k141_257_7 or k141_273_47 or k141_77_52 or k141_77_53 or (k141_36_31 and k141_36_32 and k141_36_33 and k141_36_34)
   Rhea 29819, 29820; MetaNetX MNXR100821

86. L isoleucine reversible transport via proton symport (ILEt2r)
   H+ [extracellular space] + L-Isoleucine [extracellular space] → H+ [cytosol] + L-Isoleucine [cytosol]
   Genes: k141_230_22 or (k141_36_14 and k141_36_15)
   MetaNetX MNXR100822

87. Inositol transport in via ABC transport (INSTabc)
   ATP [cytosol] + H2O [cytosol] + Myo-Inositol [extracellular space] → ADP [cytosol] + H+ [cytosol] + Myo-Inositol [cytosol] + Phosphate [cytosol]
   Genes: k141_197_8 and k141_46_4
   MetaNetX MNXR100846

88. Potassium ABC transporter (Kabc), EC 3.6.3.10, 3.6.3.12
   ATP [cytosol] + H2O [cytosol] + Potassium [extracellular space] → ADP [cytosol] + H+ [cytosol] + Potassium [cytosol] + Phosphate [cytosol]
   Genes: k141_232_35 or k141_232_36 or (k141_232_35 and k141_232_36) or (k141_232_34 and k141_232_35 and k141_232_36)
   Rhea 16777, 16778; MetaNetX MNXR100657

89. Potassium transport via uniport (facilitated diffusion) (Kt1)
   Potassium [extracellular space] ⇌ Potassium [cytosol]
   Genes: k141_185_27 or k141_248_23
   Rhea 29463, 29464; MetaNetX MNXR100950

90. Lactose transport via ABC system (import) (LCTSabc)
   ATP [cytosol] + H2O [cytosol] + Lactose [extracellular space] → ADP [cytosol] + H+ [cytosol] + Lactose [cytosol] + Phosphate [cytosol]
   Genes: (k141_135_2 and k141_135_3) or (k141_46_3 and k141_46_4) or (k141_46_4 and k141_54_49)
   MetaNetX MNXR101024

91. L-leucine transport via ABC system (LEUabc)
   ATP [cytosol] + H2O [cytosol] + L-Leucine [extracellular space] → ADP [cytosol] + H+ [cytosol] + L-Leucine [cytosol] + Phosphate [cytosol]
   Genes: k141_257_6 or k141_257_7 or k141_273_47 or k141_77_52 or k141_77_53 or (k141_36_31 and k141_36_32 and k141_36_33 and k141_36_34)
   Rhea 29807, 29808; MetaNetX MNXR101054

92. L-leucine transport in via sodium symport (LEUt4rpp)
   L-Leucine [periplasm] + Sodium [periplasm] ⇌ L-Leucine [cytosol] + Sodium [cytosol]
   Genes: k141_230_22
   Rhea 29263, 29264; MetaNetX MNXR101056

93. L leucine reversible transport via proton symport (LEUt2r)
   H+ [extracellular space] + L-Leucine [extracellular space] → H+ [cytosol] + L-Leucine [cytosol]
   Genes: k141_230_22 or (k141_36_14 and k141_36_15)
   MetaNetX MNXR101055